Reactions with no subsystem in Nitrosococcus oceani (strain ATCC 19707 / NCIMB 11848) (part 5 of 5)
Subsystem of Path2Models BMID000000140901, a genome-scale metabolic model of Nitrosococcus oceani (strain ATCC 19707 / NCIMB 11848). It holds 749 reactions and 546 genes.

594. MNXR61980_i, EC 2.3.1.46
   CoA + O-succinyl-L-homoserinate(1-) <-> L-homoserine zwitterion + succinyl-CoA  (intracellular)
   Genes: MetaCyc_GCI3_2751_MONOMER

595. MNXR61879_i, EC 2.3.1.109
   H(+) + CoA + N(2)-(3-carboxylatopropionyl)-L-arginine(1-) <-> L-argininium(1+) + succinyl-CoA  (intracellular)

596. MNXR64187_i, EC 6.2.1.5
   ADP + phosphate + succinyl-CoA <-> CoA + succinate(2-) + ATP  (intracellular)
   Genes: MetaCyc_GCI3_720_MONOMER or MetaCyc_GCI3_721_MONOMER

597. R02508, EC 2.5.1.48
   H(+) + succinate(2-) + cystathionine <-> L-cysteine zwitterion + O-succinyl-L-homoserinate(1-)  (intracellular)
   Genes: Noc_0842

598. MNXR21031_i
   (5-hydroxyindol-3-yl)acetaldehyde + L-cysteine zwitterion <-> 5-hydroxyindole thiazolidine carboxylate + H2O  (intracellular)

599. MNXR64196_i, EC 2.3.1.117
   H2O + (S)-2,3,4,5-tetrahydrodipicolinate(2-) + succinyl-CoA <-> CoA + L-2-succinylamino-6-oxoheptanedioate(3-)  (intracellular)
   Genes: MetaCyc_GCI3_2159_MONOMER

600. MNXR22346_i, EC 3.1.2.-
   H2O + 3-[(3aS,4S,5R,7aS)-5-hydroxy-7a-methyl-1-oxo-octahydro-1H-inden-4-yl]-3-oxopropanoyl-CoA <-> H(+) + 3-[(3aS,4S,5R,7aS)-5-hydroxy-7a-methyl-1-oxo-octahydro-1H-indene-4-carboxylate + acetyl-CoA(4-)  (intracellular)

601. MNXR19372_i, EC 2.3.1.128
   CoA + a ribosomal protein-N-acetyl-L-alanine <-> acetyl-CoA(4-) + a ribosomal protein-L-alanine  (intracellular)
   Genes: MetaCyc_GCI3_2558_MONOMER

602. Acyl-CoA:beta-D-galactoside 6-acetyltransferase, EC 2.3.1.18
   CoA + 6-O-acetyl-beta-D-galactoside <-> acetyl-CoA(4-) + a beta-D-galactoside  (intracellular)
   Genes: MetaCyc_GCI3_2213_MONOMER

603. MNXR61623_i, EC 2.8.3.9
   acetoacetate + butanoyl-CoA <-> butyrate + acetoacetyl-CoA  (intracellular)

604. 2-Acetolactate pyruvate-lyase (carboxylating), EC 2.2.1.6
   pyruvate + 2-Hydroxyethyl-ThPP <-> H(+) + 2-acetyllactate + Thiamine diphosphate  (intracellular)
   Genes: Noc_1266 or Noc_2519 or Noc_2520

605. MNXR22800_i
   2 a biotinylated [BCCP monomer] <-> a biotinylated [BCCP dimer]  (intracellular)

606. MNXR62672_i, EC 2.3.1.176
   CoA + 3,24-dioxocholest-4-en-26-oyl-CoA <-> 3-oxochol-4-en-24-oyl-CoA + propanoyl-CoA  (intracellular)
   Genes: MetaCyc_GCI3_1763_MONOMER

607. MNXR61478_i, EC 2.3.3.5
   H2O + oxaloacetate + propanoyl-CoA <-> H(+) + CoA + (2S,3S)-2-methylcitrate(3-)  (intracellular)
   Genes: MetaCyc_GCI3_2242_MONOMER or MetaCyc_GCI3_2675_MONOMER

608. MNXR33677_i, EC 4.2.1.79
   (Z)-but-2-ene-1,2,3-tricarboxylate + H2O <-> (2S,3S)-2-methylcitrate(3-)  (intracellular)
   Genes: MetaCyc_GCI3_2241_MONOMER

609. phenyl acetate acetylhydrolase, EC 3.1.1.2
   H2O + phenyl acetate <-> H(+) + acetate + phenol  (intracellular)
   Genes: MetaCyc_GCI3_433_MONOMER or MetaCyc_GCI3_1173_MONOMER or MetaCyc_GCI3_2132_MONOMER

610. MNXR23192_i
   H(+) + HSO(3)(-) <-> HSO(3)(-)  (intracellular)

611. MNXR62766_i, EC 6.3.2.38
   2 H(+) + N(2)-citryl-N(6)-acetyl-N(6)-hydroxylysine + 2 ADP + 2 phosphate <-> citrate + H2O + N(6)-acetyl-N(6)-hydroxy-L-lysine zwitterion + 2 ATP  (intracellular)
   Genes: MetaCyc_GCI3_1845_MONOMER

612. MNXR62767_i, EC 6.3.2.39
   H2O + N(6)-acetyl-N(6)-hydroxy-L-lysine zwitterion + 2 ATP + N(2)-citryl-N(6)-acetyl-N(6)-hydroxylysine <-> 2 H(+) + aerobactin + 2 ADP + 2 phosphate  (intracellular)
   Genes: MetaCyc_GCI3_1843_MONOMER

613. 3-isopropylmalate dehydratase, EC 4.2.1.33
   (2S)-2-isopropylmalate(2-) <-> (2R,3S)-3-isopropylmalate(2-)  (intracellular)
   Genes: Noc_2935 or Noc_1013 or MetaCyc_GCI3_1028_MONOMER or MetaCyc_GCI3_2987_MONOMER

614. MNXR20792_i
   (S)-4,5-dihydroxypentane-2,3-dione <-> (2S,4S)-2-methyl-2,4-dihydroxydihydrofuran-3-one  (intracellular)

615. MNXR20794_i
   H2O + (2S,4S)-2-methyl-2,4-dihydroxydihydrofuran-3-one <-> (2S,4S)-2-methyl-2,3,3,4-tetrahydroxytetrahydrofuran  (intracellular)

616. MNXR62124_i
   (S)-4,5-dihydroxypentane-2,3-dione <-> (2R,4S)-2-methyl-2,4-dihydroxydihydrofuran-3-one  (intracellular)

617. MNXR62125_i
   H2O + (2R,4S)-2-methyl-2,4-dihydroxydihydrofuran-3-one <-> (2R,4S)-2-methyltetrahydrofuran-2,3,3,4-tetrol  (intracellular)

618. MNXR63002_i
   2-Hydroxy-2,4-pentadienoate <-> (3Z)-2-oxopent-3-enoate  (intracellular)

619. MNXR37313_i
   beta-D-glucose 1-phosphate(2-) <-> alpha-D-glucose 1-phosphate(2-)  (intracellular)

620. D-Glucose-1-phosphate phosphohydrolase, EC 3.1.3.10
   H2O + alpha-D-glucose 1-phosphate(2-) <-> D-glucopyranose + phosphate  (intracellular)

621. MNXR62592_i, EC 2.4.1.25
   alpha-maltotriose + glucan <-> D-glucopyranose + glucan  (intracellular)
   Genes: MetaCyc_GCI3_915_MONOMER or MetaCyc_GCI3_1857_MONOMER

622. MNXR62565_i, EC 3.2.1.-
   starch + H2O <-> D-glucopyranose + linear maltodextrin + beta-maltose  (intracellular)
   Genes: MetaCyc_GCI3_945_MONOMER

623. MNXR62566_i, EC 2.4.1.25
   linear maltodextrin + alpha-D-glucose <-> linear maltodextrin + beta-maltose  (intracellular)
   Genes: MetaCyc_GCI3_915_MONOMER or MetaCyc_GCI3_1857_MONOMER

624. MNXR63227_i, EC 3.2.1.68
   H2O + glycogen <-> linear maltodextrin  (intracellular)
   Genes: MetaCyc_GCI3_1769_MONOMER

625. MNXR61690_i, EC 3.2.1.141
   alpha,alpha-trehalose + linear maltodextrin <-> a maltooligosyl-trehalose  (intracellular)
   Genes: MetaCyc_GCI3_945_MONOMER or MetaCyc_GCI3_1705_MONOMER

626. MNXR61837_i, EC 5.4.99.15
   linear maltodextrin <-> a maltooligosyl-trehalose  (intracellular)
   Genes: MetaCyc_GCI3_1704_MONOMER

627. 1,4-alpha-D-Glucan:orthophosphate alpha-D-glucosyltransferase, EC 2.4.1.1
   linear maltodextrin + phosphate <-> linear maltodextrin + alpha-D-glucose 1-phosphate(2-)  (intracellular)
   Genes: MetaCyc_GCI3_2844_MONOMER or MetaCyc_GCI3_2148_MONOMER

628. MNXR61973_i, EC 2.4.1.1
   limit dextrin + alpha-D-glucose 1-phosphate(2-) <-> glycogen + phosphate  (intracellular)
   Genes: MetaCyc_GCI3_2844_MONOMER or MetaCyc_GCI3_2148_MONOMER

629. MNXR61970_i, EC 2.4.1.18
   alpha-D-glucose <-> glycogen  (intracellular)
   Genes: MetaCyc_GCI3_913_MONOMER

630. MNXR22897_i, EC 2.4.1.18
   glycogen <-> a glucosylated glycogenin  (intracellular)

631. MNXR37145_i, EC 2.4.1.1
   alpha-maltotetraose + alpha-D-glucose 1-phosphate(2-) <-> glycogen + phosphate  (intracellular)
   Genes: MetaCyc_GCI3_2844_MONOMER or MetaCyc_GCI3_2148_MONOMER

632. MNXR37629_i, EC 2.4.1.1
   a long-linear glucan + phosphate <-> a long-linear glucan + alpha-D-glucose 1-phosphate(2-)  (intracellular)
   Genes: MetaCyc_GCI3_2844_MONOMER or MetaCyc_GCI3_2148_MONOMER

633. MNXR22483_i, EC 2.4.1.25
   a long-linear glucan + alpha-D-glucose <-> a short glucan  (intracellular)
   Genes: MetaCyc_GCI3_915_MONOMER or MetaCyc_GCI3_1857_MONOMER

634. MNXR22480_i, EC 3.2.1.1
   H2O + a long-linear glucan <-> a short glucan  (intracellular)
   Genes: MetaCyc_GCI3_945_MONOMER

635. MNXR37560_i, EC 2.4.1.1
   a linear malto-oligosaccharide + phosphate <-> a linear malto-oligosaccharide + alpha-D-glucose 1-phosphate(2-)  (intracellular)
   Genes: MetaCyc_GCI3_2844_MONOMER or MetaCyc_GCI3_2148_MONOMER

636. MNXR37545_i, EC 3.2.1.68
   an exposed unphosphorylated, (α-1,6)-branched malto-oligosaccharide tail on amylopectin + H2O <-> a linear malto-oligosaccharide + amylopectin  (intracellular)
   Genes: MetaCyc_GCI3_1769_MONOMER

637. MNXR37839_i, EC 2.4.1.1
   alpha-D-glucose 1-phosphate(2-) <-> a debranched limit dextrin + phosphate  (intracellular)
   Genes: MetaCyc_GCI3_2844_MONOMER or MetaCyc_GCI3_2148_MONOMER

638. MNXR19762_i, EC 3.2.1.33
   beta-D-glucose + a debranched limit dextrin <-> a limit dextrin with short branches + H2O  (intracellular)
   Genes: MetaCyc_GCI3_1573_MONOMER

639. MNXR63669_i, EC 2.4.1.25
   limit dextrin <-> a limit dextrin with short branches  (intracellular)
   Genes: MetaCyc_GCI3_915_MONOMER or MetaCyc_GCI3_1857_MONOMER

640. MNXR63884_i, EC 3.2.1.33
   H2O + limit dextrin <-> alpha-maltotetraose + a debranched limit dextrin  (intracellular)
   Genes: MetaCyc_GCI3_1573_MONOMER

641. MNXR39730_i, EC 2.4.1.25
   beta-D-glucose + alpha-maltotetraose <-> alpha-maltotriose + beta-maltose  (intracellular)
   Genes: MetaCyc_GCI3_915_MONOMER or MetaCyc_GCI3_1857_MONOMER

642. MNXR61672_i, EC 3.2.1.1
   starch + H2O <-> glucose + beta-maltose  (intracellular)
   Genes: MetaCyc_GCI3_945_MONOMER

643. MNXR36903_i, EC 3.2.1.68
   H2O + a 1-6-α-D-glucan <-> a 1-6-α-D-glucan + beta-maltose  (intracellular)
   Genes: MetaCyc_GCI3_1769_MONOMER

644. MNXR36980_i, EC 5.4.99.16
   alpha,alpha-trehalose <-> beta-maltose  (intracellular)
   Genes: MetaCyc_GCI3_222_MONOMER or MetaCyc_GCI3_837_MONOMER

645. MNXR39720_i, EC 3.2.1.20
   H2O + alpha-maltotriose <-> beta-maltose + alpha-D-glucose  (intracellular)
   Genes: MetaCyc_GCI3_836_MONOMER

646. MNXR14470_i, EC 3.2.1.-, 3.2.1.20, 3.2.1.3
   H2O + nigerose <-> 2 alpha-D-glucose  (intracellular)
   Genes: MetaCyc_GCI3_100_MONOMER or MetaCyc_GCI3_1636_MONOMER or MetaCyc_GCI3_2782_MONOMER

647. MNXR61734_i, EC 3.2.1.1, 3.2.1.98
   H2O + alpha-D-glucose <-> alpha-maltohexaose + alpha-D-glucose  (intracellular)
   Genes: MetaCyc_GCI3_945_MONOMER

648. MNXR61869_i, EC 3.2.1.1
   H2O + alpha-D-glucose <-> alpha-maltopentaose + alpha-D-glucose  (intracellular)
   Genes: MetaCyc_GCI3_945_MONOMER

649. MNXR63373_i, EC 2.4.1.18
   alpha-D-glucose <-> starch  (intracellular)
   Genes: MetaCyc_GCI3_913_MONOMER

650. MNXR22478_i, EC 3.2.1.1
   starch + H2O <-> a large-branched glucan  (intracellular)
   Genes: MetaCyc_GCI3_945_MONOMER

651. MNXR14493_i, EC 3.2.1.107, 3.2.1.20, 3.2.1.22, 3.2.1.48, 3.2.1.84
   H2O + alpha-maltose <-> 2 alpha-D-glucose  (intracellular)
   Genes: MetaCyc_GCI3_836_MONOMER

652. MNXR62020_i, EC 3.2.1.20
   H2O + alpha-D-glucose <-> alpha-D-glucose + alpha-D-glucose  (intracellular)
   Genes: MetaCyc_GCI3_836_MONOMER

653. MNXR63885_i, EC 2.4.1.1
   phosphate + alpha-D-glucose <-> alpha-D-glucose 1-phosphate(2-) + alpha-D-glucose  (intracellular)
   Genes: MetaCyc_GCI3_2844_MONOMER or MetaCyc_GCI3_2148_MONOMER

654. MNXR61972_i, EC 2.4.1.21
   ADP + alpha-D-glucose <-> ADP-D-glucose + alpha-D-glucose  (intracellular)
   Genes: MetaCyc_GCI3_101_MONOMER or MetaCyc_GCI3_778_MONOMER or MetaCyc_GCI3_2005_MONOMER

655. MNXR39737_i, EC 2.4.1.1
   alpha-maltotriose + alpha-D-glucose 1-phosphate(2-) <-> alpha-maltotetraose + phosphate  (intracellular)
   Genes: MetaCyc_GCI3_2844_MONOMER or MetaCyc_GCI3_2148_MONOMER

656. MNXR22398_i
   2,3-diketogulonate <-> 2-carboxy-L-xylonolactone  (intracellular)

657. MNXR22399_i
   H2O + 2-carboxy-L-xylonolactone <-> H(+) + 2-carboxy-L-threo-pentonate  (intracellular)

658. MNXR22400_i
   cyclic- 3,4-O-oxalyl-L-threonate <-> cyclic-2,3-O-oxalyl-L-threonate  (intracellular)

659. MNXR24206_i, EC 2.7.7.-
   an insertion sequence element IS30 <-> an insertion sequence IS30 with integrated transposon  (intracellular)
   Genes: MetaCyc_GCI3_17_MONOMER or MetaCyc_GCI3_49_MONOMER or MetaCyc_GCI3_71_MONOMER or MetaCyc_GCI3_74_MONOMER or MetaCyc_GCI3_75_MONOMER or MetaCyc_GCI3_328_MONOMER or MetaCyc_GCI3_390_MONOMER or MetaCyc_GCI3_405_MONOMER or MetaCyc_GCI3_446_MONOMER or MetaCyc_GCI3_503_MONOMER or MetaCyc_GCI3_664_MONOMER or MetaCyc_GCI3_708_MONOMER or MetaCyc_GCI3_868_MONOMER or MetaCyc_GCI3_885_MONOMER or MetaCyc_GCI3_972_MONOMER or MetaCyc_GCI3_1108_MONOMER or MetaCyc_GCI3_1310_MONOMER or MetaCyc_GCI3_1329_MONOMER or MetaCyc_GCI3_1386_MONOMER or MetaCyc_GCI3_1418_MONOMER or MetaCyc_GCI3_1521_MONOMER or MetaCyc_GCI3_1524_MONOMER or MetaCyc_GCI3_1525_MONOMER or MetaCyc_GCI3_1540_MONOMER or MetaCyc_GCI3_1607_MONOMER or MetaCyc_GCI3_1614_MONOMER or MetaCyc_GCI3_1634_MONOMER or MetaCyc_GCI3_1824_MONOMER or MetaCyc_GCI3_1913_MONOMER or MetaCyc_GCI3_2023_MONOMER or MetaCyc_GCI3_2084_MONOMER or MetaCyc_GCI3_2252_MONOMER or MetaCyc_GCI3_2446_MONOMER or MetaCyc_GCI3_2587_MONOMER or MetaCyc_GCI3_2734_MONOMER or MetaCyc_GCI3_2816_MONOMER or MetaCyc_GCI3_2924_MONOMER or MetaCyc_GCI3_2953_MONOMER or MetaCyc_GCI3_3076_MONOMER

660. MNXR24228_i, EC 3.5.1.28
   GlcNAc-1,6-anhMurNAc-L-Ala-γ-D-Glu-DAP-D-Ala + H2O <-> N-acetyl-β-D-glucosamine(anhydrous)-N-acetylmuramate + L-alanyl-gamma-D-glutamyl-meso-diaminopimelate-D-alanine  (intracellular)
   Genes: MetaCyc_GCI3_873_MONOMER or MetaCyc_GCI3_341_MONOMER

661. MNXR63890_i, EC 3.2.1.52
   N-acetyl-beta-D-glucosamine + 1,6-anhydro-N-acetyl-beta-muramate <-> N-acetyl-β-D-glucosamine(anhydrous)-N-acetylmuramate + H2O  (intracellular)
   Genes: MetaCyc_GCI3_2217_MONOMER

662. MNXR22022_i, EC 3.1.1.1
   H2O + benzyl-6-hydroxy-2-cyclohexene-on-oyl <-> H(+) + benzyl alcohol + 6-hydroxy-2-cyclohexen-one-carboxylate  (intracellular)
   Genes: MetaCyc_GCI3_1413_MONOMER

663. MNXR22021_i, EC 3.1.1.1
   H2O + salicyl-6-hydroxy-2-cyclohexene-on-oyl <-> H(+) + salicyl alcohol + 6-hydroxy-2-cyclohexen-one-carboxylate  (intracellular)
   Genes: MetaCyc_GCI3_1413_MONOMER

664. MNXR49662_i, EC 3.2.1.4
   cellodextrin <-> cellulose + H2O  (intracellular)
   Genes: MetaCyc_GCI3_100_MONOMER or MetaCyc_GCI3_1636_MONOMER or MetaCyc_GCI3_2782_MONOMER

665. GTP 7,8-8,9-dihydrolase, EC 3.5.4.16
   H2O + GTP <-> H(+) + formate + 7,8-dihydroneopterin 3'-triphosphate(4-)  (intracellular)
   Genes: MetaCyc_GCI3_1410_MONOMER

666. Formyl-L-methionyl peptide amidohydrolase, EC 3.5.1.88
   H2O + formyl-L-methionyl peptide <-> H(+) + formate + methionyl peptide  (intracellular)
   Genes: MetaCyc_GCI3_3066_MONOMER

667. glycinamide ribonucleotide transformylase, EC 2.1.2.-
   H(+) + N(2)-formyl-N(1)-(5-phospho-D-ribosyl)glycinamide(2-) + ADP + phosphate <-> ATP + formate + N(1)-(5-phospho-D-ribosyl)glycinamide(1-)  (intracellular)

668. MNXR58824_i, EC 2.7.1.167
   H(+) + D-glycero-beta-D-manno-heptose 1,7-bisphosphate + ADP <-> D-glycero-D-manno-heptose 7-phosphate + ATP  (intracellular)
   Genes: MetaCyc_GCI3_2660_MONOMER

669. D-glycero-beta-D-manno-heptose-7-phosphate aldose-ketose-isomerase, EC 5.3.1.28
   sedoheptulose 7-phosphate(2-) <-> D-glycero-D-manno-heptose 7-phosphate  (intracellular)
   Genes: MetaCyc_GCI3_358_MONOMER

670. MNXR20475_i, EC 2.7.1.95
   H(+) + a kanamycin-3-phosphate + ADP <-> kanamycins + ATP  (intracellular)
   Genes: MetaCyc_GCI3_2475_MONOMER

671. MNXR61951_i, EC 2.4.1.-
   H(+) + dTDP + alpha-D-FucNAc4-(1->4)-beta-D-ManNAcA-(1->4)-D-GlcNAc-undecaprenyl diphosphate <-> beta-D-ManNAcA-(1->4)-alpha-D-GlcNAc-1-diphospho-ditrans,octacis-undecaprenol + dTDP-4-acetamido-4,6-dideoxy-D-galactose  (intracellular)

672. MNXR61732_i, EC 3.2.1.96
   H2O + a glycopeptide-D-mannosyl-N4-(N-acetyl-D-glucosaminyl)2-asparagine <-> a glycopeptide-D-mannosyl-N4-N-acetyl-D-glucosamine + N-acetyl-D-glucosamine-asparagine  (intracellular)
   Genes: MetaCyc_GCI3_2413_MONOMER

673. MNXR63871_i
   ADP + single-stranded DNA + phosphate <-> a supercoiled duplex DNA + ATP  (intracellular)
   Genes: MetaCyc_GCI3_162_MONOMER or MetaCyc_GCI3_1003_MONOMER or MetaCyc_GCI3_1236_MONOMER or MetaCyc_GCI3_1384_MONOMER or MetaCyc_GCI3_2035_MONOMER

674. MNXR61645_i, EC 3.1.21.1
   double-stranded DNA <-> a 5' phosphodinucleotide + a 5'-phosphooligonucleotide  (intracellular)
   Genes: MetaCyc_GCI3_24_MONOMER or MetaCyc_GCI3_1865_MONOMER

675. MNXR63859_i, EC 3.1.11.5
   double-stranded DNA <-> a 5'-phosphooligonucleotide  (intracellular)
   Genes: MetaCyc_GCI3_1010_MONOMER

676. RXN-14026
   CMP + H2O <-> cytidine + phosphate  (intracellular)
   Genes: MetaCyc_GCI3_1841_MONOMER

677. MNXR20621_i, EC 1.11.1.7
   2 H2O + 2 a phenoxyl radical of a phenolic donor <-> a phenolic donor + hydrogen peroxide  (intracellular)
   Genes: MetaCyc_GCI3_886_MONOMER or MetaCyc_GCI3_1327_MONOMER

678. MNXR32942_i, EC 5.3.1.5
   aldehydo-D-xylose <-> D-xylulose  (intracellular)

679. MNXR5372_i, EC 2.7.1.17
   H(+) + D-xylulose 5-phosphate(2-) + ADP <-> ATP + D-xylulose  (intracellular)
   Genes: MetaCyc_GCI3_1724_MONOMER

680. MNXR22956_i, EC 4.2.1.17
   a cis-2-enoyl-CoA + H2O <-> a (3R)-3-hydroxyacyl-CoA  (intracellular)
   Genes: MetaCyc_GCI3_1920_MONOMER

681. MNXR55552_i, EC 2.7.6.5
   H(+) + guanosine 3',5'-bis(diphosphate) + AMP <-> ATP + GDP(2-)  (intracellular)
   Genes: MetaCyc_GCI3_1234_MONOMER or MetaCyc_GCI3_1320_MONOMER

682. MNXR63988_i, EC 1.17.4.-
   H2O + dGDP + an oxidized NrdH glutaredoxin-like protein <-> GDP(2-) + a reduced NrdH glutaredoxin-like protein  (intracellular)

683. MNXR63987_i, EC 1.17.4.-
   H2O + dADP + an oxidized NrdH glutaredoxin-like protein <-> ADP + a reduced NrdH glutaredoxin-like protein  (intracellular)

684. MNXR62119_i, EC 1.17.4.-
   CDP + an oxidized NrdH glutaredoxin-like protein <-> H2O + dCDP + a reduced NrdH glutaredoxin-like protein  (intracellular)

685. MNXR63986_i, EC 1.17.4.-
   UDP + a reduced NrdH glutaredoxin-like protein <-> H2O + dUDP + an oxidized NrdH glutaredoxin-like protein  (intracellular)

686. MNXR61585_i, EC 2.4.1.57
   H(+) + 1-phosphatidyl-myo-inositol 2-mannose + GDP(2-) <-> a 1-phosphatidyl-1D-myo-inositol + GDP-alpha-D-mannose  (intracellular)
   Genes: MetaCyc_GCI3_2004_MONOMER or MetaCyc_GCI3_2939_MONOMER

687. MNXR61591_i, EC 2.4.1.83
   H(+) + a dolichyl phosphate + GDP-alpha-D-mannose <-> GDP(2-) + a dolichyl β-D-mannosyl phosphate  (intracellular)
   Genes: MetaCyc_GCI3_759_MONOMER

688. MNXR20373_i, EC 2.7.1.6
   H(+) + alpha-D-galactose 1-phosphate(2-) + ADP <-> ATP + alpha-D-galactose  (intracellular)

689. MNXR19655_i, EC 3.1.22.4
   DNA combined with exogenous DNA to form a recombinational junction <-> resolution of recombinational junction formation of two intact strands  (intracellular)
   Genes: MetaCyc_GCI3_139_MONOMER or MetaCyc_GCI3_371_MONOMER or MetaCyc_GCI3_141_MONOMER

690. MNXR56429_i, EC 3.1.3.3
   H(+) + serine zwitterion + phosphate <-> H(+) + O-phosphonatooxyserine(2-) + H2O  (intracellular)
   Genes: MetaCyc_GCI3_210_MONOMER or MetaCyc_GCI3_211_MONOMER or MetaCyc_GCI3_2548_MONOMER or MetaCyc_GCI3_3031_MONOMER

691. MNXR1047_i, EC 1.11.1.6
   2 H2O + acetaldehyde <-> hydrogen peroxide + ethanol  (intracellular)
   Genes: MetaCyc_GCI3_1184_MONOMER

692. MNXR24190_i, EC 6.5.1.-
   a 3' half-tRNA molecule with a hydroxyl on its 5' end <-> a ligated tRNA  (intracellular)
   Genes: MetaCyc_GCI3_937_MONOMER

693. ATP:1,6-anhydro-N-acetylmuramate 6-phosphotransferase, EC 2.7.1.170
   H2O + 1,6-anhydro-N-acetyl-beta-muramate + ATP <-> H(+) + N-acetyl-beta-muramate 6-phosphate + ADP  (intracellular)
   Genes: MetaCyc_GCI3_918_MONOMER

694. RXN-14006
   S-methyl-5-thio-D-ribulose 1-phosphate(2-) <-> 1-methylthio-xylulose 5-phosphate: C6H11O7PS  (intracellular)

695. trehalose 6-phosphate:phosphate b-D-glucosyltransferase, EC 2.4.1.216
   beta-D-glucose 6-phosphate(2-) + beta-D-glucose 1-phosphate(2-) <-> alpha,alpha-trehalose 6-phosphate(2-) + phosphate  (intracellular)
   Genes: MetaCyc_GCI3_1806_MONOMER

696. MNXR62226_i, EC 4.1.2.25
   glycolaldehyde + 2-amino-6-(hydroxymethyl)-7,8-dihydropteridin-4-ol <-> 7,8-dihydromonapterin  (intracellular)
   Genes: MetaCyc_GCI3_39_MONOMER

697. MNXR24324_i, EC 3.1.13.1
   AMP + RNase II substrate with no poly-A tail <-> RNase II poly-A substrate mRNA  (intracellular)
   Genes: MetaCyc_GCI3_2947_MONOMER

698. MNXR20822_i, EC 2.3.1.-
   a (R)-3-hydroxycerotoyl-[acp] <-> a trans-hexacos-2-enoyl-[acp] + H2O  (intracellular)

699. cis-stilbene-oxide hydrolase, EC 3.3.2.9
   H2O + cis-stilbene oxide <-> (R,R)-hydrobenzoin  (intracellular)
   Genes: MetaCyc_GCI3_1006_MONOMER or MetaCyc_GCI3_1788_MONOMER

700. MNXR63873_i, EC 2.7.7.-
   single-stranded DNA <-> a short RNA Segment  (intracellular)
   Genes: MetaCyc_GCI3_44_MONOMER

701. MNXR26369_i, EC 6.3.2.10
   H(+) + UDP-N-acetylmuramoyl-L-alanyl-gamma-D-glutamyl-L-lysyl-D-alanyl-D-alanine(3-) + ADP + phosphate <-> ATP + D-alanyl-D-alanine + UDP-N-acetylmuramoyl-L-alanyl-D-gamma-glutamyl-L-lysine(3-)  (intracellular)
   Genes: MetaCyc_GCI3_2914_MONOMER

702. MNXR20666_i, EC 3.1.3.48
   H2O + a protein-L-tyrosine phosphate <-> a [protein]-L-tyrosine + phosphate  (intracellular)
   Genes: MetaCyc_GCI3_2891_MONOMER

703. MNXR19561_i, EC 2.7.10.1, 2.7.10.2
   H(+) + ADP + a protein-L-tyrosine phosphate <-> ATP + a [protein]-L-tyrosine  (intracellular)
   Genes: MetaCyc_GCI3_1517_MONOMER or MetaCyc_GCI3_2015_MONOMER or MetaCyc_GCI3_2190_MONOMER

704. MNXR23223_i, EC 1.3.-.-
   2 H(+) + 24-methyldesmosterol <-> 24-epi-campesterol  (intracellular)

705. MNXR24544_i, EC 2.3.1.-
   a (R)-3-hydroxylignoceroyl-[acp] <-> a trans-tetracos-2-enoyl-[acp] + H2O  (intracellular)

706. MNXR24494_i, EC 2.3.1.-
   a (R)-3-hydroxyarachidoyl-[acp] <-> a trans-eicos-2-enoyl-[acp] + H2O  (intracellular)

707. MNXR20037_i, EC 5.3.3.14
   a cis-Δ3-decenoyl-[acp] <-> a trans-Δ2-decenoyl-[acp]  (intracellular)

708. D-arabinose-5-phosphate aldose-ketose-isomerase, EC 5.3.1.13
   D-arabinose 5-phosphate <-> D-ribulose 5-phosphate(2-)  (intracellular)
   Genes: MetaCyc_GCI3_2836_MONOMER

709. MNXR4586_i, EC 2.7.1.16, 2.7.1.47
   H(+) + D-ribulose 5-phosphate(2-) + ADP <-> ATP + D-ribulose  (intracellular)
   Genes: MetaCyc_GCI3_2746_MONOMER

710. beta-Lactamhydrolase, EC 3.5.2.6
   beta-lactam + H2O <-> a substituted β-amino acid  (intracellular)
   Genes: MetaCyc_GCI3_2753_MONOMER

711. MNXR61814_i, EC 3.4.24.75
   a fragment of peptidoglycan with cleaved pentaglycine bridge <-> a peptidoglycan with pentaglycine bridge  (intracellular)
   Genes: MetaCyc_GCI3_919_MONOMER

712. MNXR24139_i, EC 3.2.2.23
   an AP(apurinic or apyrimidinic) site created by glycosylic bond cleavage <-> a damaged DNA (purine or pyrimidine)  (intracellular)
   Genes: MetaCyc_GCI3_2695_MONOMER

713. MNXR20038_i, EC 5.3.4.1
   a protein with correct disulfide bonds <-> a protein with incorrect disulfide bonds  (intracellular)
   Genes: MetaCyc_GCI3_610_MONOMER or MetaCyc_GCI3_2628_MONOMER

714. MNXR22554_i, EC 3.5.3.1
   H(+) + urea + L-canaline <-> L-canavanine + H2O  (intracellular)
   Genes: MetaCyc_GCI3_1739_MONOMER

715. MNXR62102_i, EC 2.5.1.17
   ATP + cob(I)yrinate a,c-diamide <-> adenosylcob(III)yrinate a,c-diamide + triphosphate(4-)  (intracellular)
   Genes: MetaCyc_GCI3_874_MONOMER

716. MNXR48354_i, EC 5.4.99.12
   a tRNA pseudouridine38-40 <-> a tRNA uridine38-40  (intracellular)
   Genes: MetaCyc_GCI3_863_MONOMER

717. MNXR2316_i, EC 6.3.3.2
   (6R)-5,10-methenyltetrahydrofolate + ADP + phosphate <-> (6S)-5-formyltetrahydrofolate(2-) + ATP  (intracellular)

718. MNXR62032_i, EC 5.1.99.1
   (S)-methylmalonyl-CoA <-> (R)-methylmalonyl-CoA  (intracellular)

719. MNXR62919_i, EC 3.1.3.27
   H2O + phosphatidylglycerophosphate (1-octadecenoyl(9Z), 2-palmitoyl) <-> phosphate + 1-18:1-2-16:0-phosphatidylglycerol  (intracellular)
   Genes: MetaCyc_GCI3_812_MONOMER

720. MNXR61838_i, EC 5.99.1.3
   ATP + double-stranded DNA <-> a negatively supercoiled DNA + ADP + phosphate  (intracellular)
   Genes: MetaCyc_GCI3_173_MONOMER or MetaCyc_GCI3_19_MONOMER or MetaCyc_GCI3_2322_MONOMER

721. MNXR20040_i, EC 5.99.1.2
   a negatively supercoiled DNA <-> a relaxed DNA  (intracellular)
   Genes: MetaCyc_GCI3_656_MONOMER or MetaCyc_GCI3_2321_MONOMER or MetaCyc_GCI3_3062_MONOMER

722. MNXR61487_i, EC 2.1.1.63
   a DNA containing 6-O-methylguanine + peptidyl-cysteine <-> DNA (without 6-O-methylguanine) + a protein-S-methyl-L-cysteine  (intracellular)
   Genes: MetaCyc_GCI3_2137_MONOMER or MetaCyc_GCI3_2295_MONOMER

723. MNXR49336_i, EC 5.2.1.8
   peptidylproline (ω = 180) <-> peptidylproline (ω = 0)  (intracellular)
   Genes: MetaCyc_GCI3_1101_MONOMER or MetaCyc_GCI3_774_MONOMER or MetaCyc_GCI3_1239_MONOMER or MetaCyc_GCI3_1750_MONOMER or MetaCyc_GCI3_1800_MONOMER or MetaCyc_GCI3_2290_MONOMER

724. RXN-13908
   10-formyltetrahydrofolate-4a-carbinolamine: C20H21N7O8 <-> q-10-formyldihydrofolate: C20H19N7O7 + H2O  (intracellular)
   Genes: MetaCyc_GCI3_2260_MONOMER

725. (S)-4-Hydroxymandelate racemase, EC 5.1.2.2
   (S)-4-hydroxymandelate <-> (R)-4-hydroxymandelate  (intracellular)
   Genes: MetaCyc_GCI3_474_MONOMER

726. glycoprotein-phosphatidylinositol phosphatidohydrolase, EC 3.1.4.50
   H2O + 6-(alpha-D-glucosaminyl)-1-phosphatidyl-1D-myo-inositol <-> a 1,2-diacylglycerol-3-phosphate + 6-(alpha-D-glucosazaniumyl)-1D-myo-inositol  (intracellular)
   Genes: MetaCyc_GCI3_1791_MONOMER or MetaCyc_GCI3_2125_MONOMER or MetaCyc_GCI3_2126_MONOMER

727. MNXR62415_i, EC 3.2.1.52
   H2O + an N-acetyl-D-galactosalaminyl-[glycoprotein] <-> Polysaccharide + N-acetyl-beta-D-galactosamine  (intracellular)
   Genes: MetaCyc_GCI3_2217_MONOMER

728. MNXR62645_i, EC 3.2.1.52
   H2O + beta-D-GlcpNAc-(1->4)-beta-D-GlcpNAc-(1->4)-beta-D-GlcpNAc <-> N-acetyl-D-glucosamine + N,N'-diacetylchitobiose  (intracellular)
   Genes: MetaCyc_GCI3_2217_MONOMER

729. MNXR61712_i, EC 3.2.1.52
   an N-acetyl-β-D-hexosaminide + H2O <-> an N-acetyl-β-D-hexosamine + A  (intracellular)
   Genes: MetaCyc_GCI3_2217_MONOMER

730. MNXR24685_i, EC 5.3.3.1
   progesterone <-> pregn-5-ene-3,20-dione  (intracellular)
   Genes: MetaCyc_GCI3_2201_MONOMER

731. 3-mercaptopyruvate:cyanide sulfurtransferase, EC 2.8.1.2
   H(+) + pyruvate + isothiocyanic acid <-> H(+) + 3-mercaptopyruvate + hydrogen cyanide  (intracellular)
   Genes: MetaCyc_GCI3_600_MONOMER

732. MNXR64183_i, EC 5.3.3.1
   3-oxo-Delta(4)-steroid <-> a 3-oxo-δ5-steroid  (intracellular)
   Genes: MetaCyc_GCI3_2201_MONOMER

733. MNXR24683_i, EC 5.3.3.1
   17alpha-hydroxyprogesterone <-> 17alpha-hydroxypregn-5-ene-3,20-dione  (intracellular)
   Genes: MetaCyc_GCI3_2201_MONOMER

734. MNXR22310_i, EC 5.3.3.1
   cholest-4-en-3-one <-> cholest-5-en-3-one  (intracellular)
   Genes: MetaCyc_GCI3_2201_MONOMER

735. MNXR22368_i, EC 5.3.3.1
   3-oxo-24-ethyl-cholest-5-ene <-> 3-oxo-24-ethyl-cholest-4-ene  (intracellular)
   Genes: MetaCyc_GCI3_2201_MONOMER

736. MNXR61653_i, EC 3.1.26.11
   H2O + a tRNA precursor <-> mature tRNA + a single-stranded oligoribonucleotide  (intracellular)
   Genes: MetaCyc_GCI3_1576_MONOMER

737. MNXR62606_i, EC 3.1.1.29
   H2O + Asn-tRNA(Asn) <-> 2 H(+) + L-asparagine zwitterion + tRNA(Asn)  (intracellular)
   Genes: MetaCyc_GCI3_521_MONOMER

738. MNXR61873_i, EC 3.1.1.29
   H2O + N-substituted aminoacyl-tRNA <-> an N-substituted amino acid + polynucleotide  (intracellular)
   Genes: MetaCyc_GCI3_521_MONOMER

739. MNXR61669_i, EC 3.1.31.1
   H2O + polynucleotide <-> a 3' phosphooligonucleotide + nucleoside 3'-phosphate  (intracellular)
   Genes: MetaCyc_GCI3_1238_MONOMER or MetaCyc_GCI3_1484_MONOMER

740. MNXR63853_i
   polynucleotide <-> tRNA containing 5,6-dihydrouridine  (intracellular)
   Genes: MetaCyc_GCI3_3012_MONOMER

741. L-Leucyl-tRNA:protein leucyltransferase, EC 2.3.2.6
   Leu-tRNA(Leu) + protein polypeptide chain <-> L-leucyl-protein + polynucleotide  (intracellular)
   Genes: MetaCyc_GCI3_2643_MONOMER

742. BIOMASS_REACTION
   glycine + L-tyrosine zwitterion + L-aspartate(1-) + L-lysinium(1+) + L-threonine zwitterion + L-isoleucine zwitterion + L-leucine zwitterion + L-valine zwitterion + L-argininium(1+) + L-asparagine zwitterion + glutamate(1-) + L-glutamine zwitterion + L-proline + L-histidine zwitterion + L-alanine zwitterion + L-serine + L-cysteine zwitterion + L-methionine zwitterion + L-phenylalanine + L-tryptophan zwitterion + AMP + GMP(3-) + CMP + UMP(2-) + dAMP + dGMP(2-) + dCMP(2-) + dTMP + glycogen + ATP -> ADP + phosphate + biomass  (biomass)

743. ATP:protein phosphotransferase, EC 2.7.1.13, 2.7.11.1, 2.7.11.10, 2.7.11.11, 2.7.11.12, 2.7.11.13, 2.7.11.17, 2.7.11.21, 2.7.11.22, 2.7.11.24, 2.7.11.25, 2.7.11.30, 2.7.11.8, 2.7.11.9, 2.7.12.1, 2.7.12.2
   ATP + protein polypeptide chain <-> a phosphoprotein + ADP  (intracellular)
   Genes: MetaCyc_GCI3_2844_MONOMER

744. Phosphoprotein phosphohydrolase, EC 3.1.3.16
   H2O + a phosphoprotein <-> protein polypeptide chain + phosphate  (intracellular)
   Genes: MetaCyc_GCI3_601_MONOMER or MetaCyc_GCI3_1759_MONOMER

745. MNXR61880_i, EC 2.3.2.8
   protein polypeptide chain + Arg-tRNA(Arg) <-> tRNA(Arg) + a [protein]-L-arginine  (intracellular)
   Genes: MetaCyc_GCI3_2644_MONOMER

746. MNXR19827_i, EC 3.4.11.-, 3.4.11.2, 3.4.21.-
   polypeptide <-> 2 polypeptide  (intracellular)
   Genes: MetaCyc_GCI3_1334_MONOMER

747. MNXR63593_i, EC 1.11.1.7
   hydrogen peroxide + 2 Betanidin <-> betanidin quinone + 2 H2O + Betanidin  (intracellular)
   Genes: MetaCyc_GCI3_886_MONOMER or MetaCyc_GCI3_1327_MONOMER

748. MNXR20341_i, EC 3.6.1.11
   H2O + long chain polyphosphate <-> long chain polyphosphate + phosphate  (intracellular)
   Genes: MetaCyc_GCI3_2437_MONOMER

749. MNXR20651_i, EC 2.7.4.1
   ATP + long chain polyphosphate <-> long chain polyphosphate + ADP  (intracellular)
   Genes: MetaCyc_GCI3_2431_MONOMER